Histidine metabolism in Salmonella enterica subsp enterica serovar Agona str 14 E 05
Subsystem of AGORA2 Salmonella enterica subsp enterica serovar Agona str 14 E 05, a genome-scale metabolic model of Salmonella enterica subsp enterica serovar Agona str 14 E 05, version 2.01. It holds 19 reactions and 27 genes.

1. ATP phosphoribosyltransferase (ATPPRT), EC 2.4.2.17
   ATP + 5-Phospho-alpha-D-ribose 1-diphosphate => Diphosphate + 1-(5-Phosphoribosyl)-ATP  (cytosol)
   Genes: 1265659.3.3784_1.peg

2. phosphoribosyl-ATP pyrophosphatase (PRATPP), EC 3.6.1.31
   H2O + 1-(5-Phosphoribosyl)-ATP => H+ + Diphosphate + 1-(5-Phosphoribosyl)-AMP  (cytosol)
   Genes: 1265659.3.3777_5_4.peg

3. phosphoribosyl-AMP cyclohydrolase (PRAMPC), EC 3.5.4.19
   H2O + 1-(5-Phosphoribosyl)-AMP => 1-(5-Phosphoribosyl)-5-[(5-phosphoribosylamino)methylideneamino]imidazole-4-carboxamide  (cytosol)
   Genes: 1265659.3.3777_5_4.peg

4. 1-(5-phosphoribosyl)-5-[(5-phosphoribosylamino)methylideneamino)imidazole-4-carboxamide isomerase (PRMICI), EC 5.3.1.16
   1-(5-Phosphoribosyl)-5-[(5-phosphoribosylamino)methylideneamino]imidazole-4-carboxamide <=> 5-[(5-phospho-1-deoxyribulos-1-ylamino)methylideneamino]-1-(5-phosphoribosyl)imidazole-4-carboxamide  (cytosol)
   Genes: 1265659.3.3779_6.peg

5. Imidazole-glycerol-3-phosphate synthase (IG3PS), EC 2.4.2.-
   L-glutamine + 5-[(5-phospho-1-deoxyribulos-1-ylamino)methylideneamino]-1-(5-phosphoribosyl)imidazole-4-carboxamide => 5-Amino-1-(5-Phospho-D-ribosyl)imidazole-4-carboxamide + D-erythro-1-(Imidazol-4-yl)glycerol 3-phosphate + L-glutamate + H+  (cytosol)
   Genes: 1265659.3.3780_7.peg

6. imidazoleglycerol-phosphate dehydratase (IGPDH), EC 4.2.1.19
   D-erythro-1-(Imidazol-4-yl)glycerol 3-phosphate => H2O + 3-(Imidazol-4-yl)-2-oxopropyl phosphate  (cytosol)
   Genes: 1265659.3.3781_11_8.peg

7. Histidinol-phosphate aminotransferase (EC 2.6.1.9) (HSTPTr)
   2-Oxoglutarate + L-Histidinol phosphate <=> L-glutamate + 3-(Imidazol-4-yl)-2-oxopropyl phosphate  (cytosol)
   Genes: 1265659.3.3782_9.peg

8. histidinol-phosphatase (HISTP), EC 3.1.3.15
   H2O + L-Histidinol phosphate => L-Histidinol + phosphate  (cytosol)
   Genes: 1265659.3.3781_11_8.peg

9. histidinol dehydrogenase (HISTD), EC 1.1.1.23
   H2O + L-Histidinol + 2 NAD+ => 3 H+ + L-histidine + 2 NADH  (cytosol)
   Genes: 1265659.3.3783_15.peg

10. Histidase (HISD), EC 4.3.1.3
   L-histidine => Ammonium + Urocanate  (cytosol)
   Genes: SA14_RS26485 or WP_001095229.1

11. Urocanase (URCN), EC 4.2.1.49
   H2O + Urocanate => 4-Imidazolone-5-propanoate  (cytosol)
   Genes: SA14_RS26490 or WP_001115217.1

12. Imidazolonepropionase (IZPN), EC 3.5.2.7
   4-Imidazolone-5-propanoate + H2O => N-Formimidoyl-L-glutamate + H+  (cytosol)
   Genes: WP_001249477.1 or SA14_RS26505

13. formimidoylglutamase (FGLU), EC 3.5.3.8
   N-Formimidoyl-L-glutamate + H2O + H+ => Formamide + L-glutamate  (cytosol)
   Genes: SA14_RS26500 or SA14_RS27960

14. Histidine Decarboxylase (HISDC), EC 4.1.1.22, 4.1.1.28
   H+ + L-histidine => CO2 + Histamine  (cytosol)
   Genes: WP_001005548.1 or SA14_RS25210

15. L-histidinol:NAD+ oxidoreductase (HISTDOX)
   L-Histidinol + NAD+ <=> H+ + L-Histidinal + NADH  (cytosol)
   Genes: (SA14_RS23885 or WP_000009622.1) or (WP_000009622.1 or SA14_RS23885)

16. L-histidinal:NAD+ oxidoreductase (HISTLOX)
   H2O + L-Histidinal + NAD+ => 2 H+ + L-histidine + NADH  (cytosol)
   Genes: (SA14_RS23885 or WP_000009622.1) or (WP_000009622.1 or SA14_RS23885)

17. Imidazole Acetaldeyde Dehydrogenase (IMACTD), EC 1.2.1.3
   H2O + imidazole-4-acetaldehyde + NAD+ => 2 H+ + imidazol-4-ylacetate + NADH  (cytosol)
   Genes: WP_001075642.1 or WP_000985847.1 or WP_000153505.1 or WP_001097674.1 or WP_000183988.1 or SA14_RS10320

18. iad[c] amidohydrolase (INHINDH), EC 3.5.1.4
   H2O + Indole-3-acetamide => indole-3-acetate + Ammonium  (cytosol)
   Genes: SA14_RS26035

19. N-Formyl-L-aspartate amidohydrolase (NFASPAH)
   H2O + N-Formyl-L-aspartate <=> L-aspartate + Formate  (cytosol)
   Genes: SA14_RS22285

Genes: 1265659.3.3784_1.peg, SA14_RS26500, SA14_RS27960, SA14_RS26485, WP_001095229.1, WP_001005548.1, SA14_RS25210, 1265659.3.3783_15.peg, SA14_RS23885, WP_000009622.1, 1265659.3.3781_11_8.peg, 1265659.3.3782_9.peg, 1265659.3.3780_7.peg, WP_001075642.1, WP_000985847.1, WP_000153505.1, WP_001097674.1, WP_000183988.1, SA14_RS10320, SA14_RS26035, WP_001249477.1, SA14_RS26505, SA14_RS22285, 1265659.3.3777_5_4.peg, 1265659.3.3779_6.peg, SA14_RS26490, WP_001115217.1